Transport in an organism or community that the file does not name
Subsystem of NbombycisCQ1 (maureencarey/paradigm), a genome-scale metabolic model of an organism or community that the file does not name. It holds 53 reactions and 13 genes.
The model file names no subsystems; reactions are grouped by the subsystem or pathway that their identifiers have in BiGG, VMH, KEGG or MetaCyc, so a group may be only a fragment of its pathway.

1. D-methionine transport via ABC system
   ATP [cytoplasm] + H2O [cytoplasm] + D-Methionine [extracellular] -> ADP [cytoplasm] + H+ [cytoplasm] + D-Methionine [cytoplasm] + Phosphate [cytoplasm]
   Genes: NBO_37g0006-t26_1-p1 or NBO_77g0002-t26_1-p1

2. Ethanesulfonate transport via ABC system
   ATP [cytoplasm] + Ethanesulfonate [extracellular] + H2O [cytoplasm] -> ADP [cytoplasm] + Ethanesulfonate [cytoplasm] + H+ [cytoplasm] + Phosphate [cytoplasm]
   Genes: NBO_229g0003-t26_1-p1

3. Hexanesulfonate transport via ABC system
   ATP [cytoplasm] + H2O [cytoplasm] + Hexanesulfonate [extracellular] -> ADP [cytoplasm] + H+ [cytoplasm] + Hexanesulfonate [cytoplasm] + Phosphate [cytoplasm]
   Genes: NBO_229g0003-t26_1-p1

4. Cysteate transport via ABC system
   L-Cysteate [extracellular] + ATP [cytoplasm] + H2O [cytoplasm] -> L-Cysteate [cytoplasm] + ADP [cytoplasm] + H+ [cytoplasm] + Phosphate [cytoplasm]
   Genes: NBO_229g0003-t26_1-p1

5. Methanesulfonate transport via ABC system
   ATP [cytoplasm] + H2O [cytoplasm] + Methanesulfonate [extracellular] -> ADP [cytoplasm] + H+ [cytoplasm] + Methanesulfonate [cytoplasm] + Phosphate [cytoplasm]
   Genes: NBO_229g0003-t26_1-p1

6. D galactose transport in via proton symport
   D-Galactose [extracellular] + H+ [extracellular] -> D-Galactose [cytoplasm] + H+ [cytoplasm]
   Genes: NBO_85g0011-t26_1-p1

7. Phosphate transport via ABC system, EC 3.6.3.27
   ATP [cytoplasm] + H2O [cytoplasm] + Phosphate [extracellular] -> ADP [cytoplasm] + H+ [cytoplasm] + 2 Phosphate [cytoplasm]
   Genes: NBO_37g0006-t26_1-p1

8. Iron (III) transport via ABC system, EC 3.6.3.30
   ATP [cytoplasm] + Iron (Fe3+) [extracellular] + H2O [cytoplasm] -> ADP [cytoplasm] + Iron (Fe3+) [cytoplasm] + H+ [cytoplasm] + Phosphate [cytoplasm]
   Genes: NBO_10g0019-t26_1-p1 or NBO_210g0001-t26_1-p1 or NBO_77g0002-t26_1-p1

9. D-xylose transport in via proton symport
   H+ [extracellular] + D-Xylose [extracellular] -> H+ [cytoplasm] + D-Xylose [cytoplasm]
   Genes: NBO_85g0011-t26_1-p1

10. Na+/K+ Exchanging ATPase, EC 3.6.3.9
   ATP [cytoplasm] + H2O [cytoplasm] + Potassium [extracellular] + Sodium [cytoplasm] -> ADP [cytoplasm] + H+ [cytoplasm] + Potassium [cytoplasm] + Sodium [extracellular] + Phosphate [cytoplasm]
   Genes: NBO_41g0021-t26_1-p1

11. Glucan transport via ATP transporter
   ATP [cytoplasm] + Beta-1,3/1,4-glucan (Barley, n=6, Glc beta1->3,4 Glc) [extracellular] + H2O [cytoplasm] -> ADP [cytoplasm] + Beta-1,3/1,4-glucan (Barley, n=6, Glc beta1->3,4 Glc) [cytoplasm] + H+ [cytoplasm] + Phosphate [cytoplasm]
   Genes: NBO_10g0019-t26_1-p1

12. Calcium efflux  via ABC system, EC 3.6.3.8
   ATP [cytoplasm] + Calcium [cytoplasm] + H2O [cytoplasm] -> ADP [cytoplasm] + Calcium [extracellular] + H+ [cytoplasm] + Phosphate [cytoplasm]
   Genes: NBO_41g0021-t26_1-p1

13. Ferrichrome transport via ABC system
   ATP [cytoplasm] + Ferrichrome C24H38FeN9O11 [extracellular] + H2O [cytoplasm] -> ADP [cytoplasm] + Ferrichrome C24H38FeN9O11 [cytoplasm] + H+ [cytoplasm] + Phosphate [cytoplasm]
   Genes: NBO_77g0002-t26_1-p1

14. Sulfoacetate transport via ABC system
   ATP [cytoplasm] + H2O [cytoplasm] + Sulfoacetate [extracellular] -> ADP [cytoplasm] + H+ [cytoplasm] + Phosphate [cytoplasm] + Sulfoacetate [cytoplasm]
   Genes: NBO_229g0003-t26_1-p1

15. Cobalt transport via ABC system
   ATP [cytoplasm] + Co2+ [extracellular] + H2O [cytoplasm] -> ADP [cytoplasm] + Co2+ [cytoplasm] + H+ [cytoplasm] + Phosphate [cytoplasm]
   Genes: NBO_229g0003-t26_1-p1 or NBO_37g0006-t26_1-p1

16. Iron  III  dicitrate transport via ABC system
   ATP [cytoplasm] + 2 Citrate [extracellular] + Iron (Fe3+) [extracellular] + H2O [cytoplasm] -> ADP [cytoplasm] + 2 Citrate [cytoplasm] + Iron (Fe3+) [cytoplasm] + H+ [cytoplasm] + Phosphate [cytoplasm]
   Genes: NBO_10g0019-t26_1-p1 or NBO_37g0006-t26_1-p1 or NBO_7g0023-t26_1-p1

17. L-glutamine transport via ABC system, EC 3.6.3.21
   ATP [cytoplasm] + L-Glutamine [extracellular] + H2O [cytoplasm] -> ADP [cytoplasm] + L-Glutamine [cytoplasm] + H+ [cytoplasm] + Phosphate [cytoplasm]
   Genes: NBO_77g0002-t26_1-p1

18. Taurine transport via ABC system, EC 3.6.3.36
   ATP [cytoplasm] + H2O [cytoplasm] + Taurine [extracellular] -> ADP [cytoplasm] + H+ [cytoplasm] + Phosphate [cytoplasm] + Taurine [cytoplasm]
   Genes: NBO_229g0003-t26_1-p1

19. Glucan transport via ATP transporter
   ATP [cytoplasm] + Beta-1,3/1,4-glucan (Barley, n=4, Glc beta1->3,4 Glc) [extracellular] + H2O [cytoplasm] -> ADP [cytoplasm] + Beta-1,3/1,4-glucan (Barley, n=4, Glc beta1->3,4 Glc) [cytoplasm] + H+ [cytoplasm] + Phosphate [cytoplasm]
   Genes: NBO_10g0019-t26_1-p1

20. MOPS transport via ABC system
   ATP [cytoplasm] + H2O [cytoplasm] + MOPS [extracellular] -> ADP [cytoplasm] + H+ [cytoplasm] + MOPS [cytoplasm] + Phosphate [cytoplasm]
   Genes: NBO_229g0003-t26_1-p1

21. Iron (II) transport via ABC system
   ATP [cytoplasm] + Fe2+ [extracellular] + H2O [cytoplasm] -> ADP [cytoplasm] + Fe2+ [cytoplasm] + H+ [cytoplasm] + Phosphate [cytoplasm]
   Genes: NBO_210g0001-t26_1-p1 or NBO_60g0024-t26_1-p1

22. L-methionine transport via ABC system
   ATP [cytoplasm] + H2O [cytoplasm] + L-Methionine [extracellular] -> ADP [cytoplasm] + H+ [cytoplasm] + L-Methionine [cytoplasm] + Phosphate [cytoplasm]
   Genes: NBO_37g0006-t26_1-p1 or NBO_77g0002-t26_1-p1

23. Manganese transport via ABC system, EC 3.6.3.35
   ATP [cytoplasm] + H2O [cytoplasm] + Manganese [extracellular] -> ADP [cytoplasm] + H+ [cytoplasm] + Manganese [cytoplasm] + Phosphate [cytoplasm]
   Genes: NBO_10g0019-t26_1-p1

24. Nickel transport via ABC system, EC 3.6.3.24
   ATP [cytoplasm] + H2O [cytoplasm] + Nickel [extracellular] -> ADP [cytoplasm] + H+ [cytoplasm] + Nickel [cytoplasm] + Phosphate [cytoplasm]
   Genes: NBO_7g0020-t26_1-p1

25. H+-exporting ATPase, EC 3.6.3.6
   ATP [cytoplasm] + H2O [cytoplasm] + H+ [cytoplasm] -> ADP [cytoplasm] + 2 H+ [extracellular] + Phosphate [cytoplasm]
   Genes: NBO_375g0007-t26_1-p1 or NBO_63g0023-t26_1-p1

26. L-arabinose transport via proton symport
   L-Arabinose [extracellular] + H+ [extracellular] -> L-Arabinose [cytoplasm] + H+ [cytoplasm]
   Genes: NBO_85g0011-t26_1-p1

27. Butanesulfonate transport via ABC system
   ATP [cytoplasm] + Butanesulfonate [extracellular] + H2O [cytoplasm] -> ADP [cytoplasm] + Butanesulfonate [cytoplasm] + H+ [cytoplasm] + Phosphate [cytoplasm]
   Genes: NBO_229g0003-t26_1-p1

28. Isethionate transport via ABC system
   ATP [cytoplasm] + H2O [cytoplasm] + Isethionate [extracellular] -> ADP [cytoplasm] + H+ [cytoplasm] + Isethionate [cytoplasm] + Phosphate [cytoplasm]
   Genes: NBO_229g0003-t26_1-p1

29. L methionine R oxide transport via ABC system
   ATP [cytoplasm] + H2O [cytoplasm] + L methionine R oxide [extracellular] -> ADP [cytoplasm] + H+ [cytoplasm] + L methionine R oxide [cytoplasm] + Phosphate [cytoplasm]
   Genes: NBO_37g0006-t26_1-p1 or NBO_77g0002-t26_1-p1

30. L methionine S oxide transport via ABC system
   ATP [cytoplasm] + H2O [cytoplasm] + L Methionine S oxide [extracellular] -> ADP [cytoplasm] + H+ [cytoplasm] + L Methionine S oxide [cytoplasm] + Phosphate [cytoplasm]
   Genes: NBO_37g0006-t26_1-p1 or NBO_77g0002-t26_1-p1

31. ATP synthase three protons for one ATP
   ADP [cytoplasm] + 3 H+ [extracellular] + Phosphate [cytoplasm] -> ATP [cytoplasm] + H2O [cytoplasm] + 2 H+ [cytoplasm]

32. Sulfate transport via ABC system, EC 3.6.3.25
   ATP [cytoplasm] + H2O [cytoplasm] + Sulfate [extracellular] -> ADP [cytoplasm] + H+ [cytoplasm] + Phosphate [cytoplasm] + Sulfate [cytoplasm]

33. L glutamate transport via proton symport  reversible
   L-Glutamate [extracellular] + H+ [extracellular] -> L-Glutamate [cytoplasm] + H+ [cytoplasm]

34. Spermidine transport via ABC system, EC 3.6.3.31
   ATP [cytoplasm] + H2O [cytoplasm] + Spermidine [extracellular] -> ADP [cytoplasm] + H+ [cytoplasm] + Phosphate [cytoplasm] + Spermidine [cytoplasm]

35. Putrescine transport via ABC system, EC 3.6.3.31
   ATP [cytoplasm] + H2O [cytoplasm] + Putrescine [extracellular] -> ADP [cytoplasm] + H+ [cytoplasm] + Phosphate [cytoplasm] + Putrescine [cytoplasm]

36. Thiosulfate transport via ABC system, EC 3.6.3.25
   ATP [cytoplasm] + H2O [cytoplasm] + Thiosulfate [extracellular] -> ADP [cytoplasm] + H+ [cytoplasm] + Phosphate [cytoplasm] + Thiosulfate [cytoplasm]

37. Dipeptide transport via ABC system  cgly
   ATP [cytoplasm] + Cys Gly [extracellular] + H2O [cytoplasm] -> ADP [cytoplasm] + Cys Gly [cytoplasm] + H+ [cytoplasm] + Phosphate [cytoplasm]

38. L-cysteine transport via ABC system, EC 3.6.3.21
   ATP [cytoplasm] + L-Cysteine [extracellular] + H2O [cytoplasm] -> ADP [cytoplasm] + L-Cysteine [cytoplasm] + H+ [cytoplasm] + Phosphate [cytoplasm]

39. Salicin transport via PEP:Pyr PTS
   Phosphoenolpyruvate [cytoplasm] + Salicin [extracellular] -> Pyruvate [cytoplasm] + Salicin 6-phosphate [cytoplasm]

40. Sodium proton antiporter (H:NA is 2)
   2 H+ [extracellular] + Sodium [cytoplasm] -> 2 H+ [cytoplasm] + Sodium [extracellular]

41. Pyrophosphate energized proton pump, EC 3.6.1.1
   H2O [cytoplasm] + Diphosphate [cytoplasm] -> H+ [extracellular] + 2 Phosphate [cytoplasm]

42. Magnesium transport via ABC system, EC 3.6.3.2
   ATP [cytoplasm] + H2O [cytoplasm] + Magnesium [extracellular] -> ADP [cytoplasm] + H+ [cytoplasm] + Magnesium [cytoplasm] + Phosphate [cytoplasm]

43. Heme transport via ABC system, EC 3.6.3.41
   ATP [cytoplasm] + H2O [cytoplasm] + Protoheme C34H30FeN4O4 [extracellular] -> ADP [cytoplasm] + H+ [cytoplasm] + Protoheme C34H30FeN4O4 [cytoplasm] + Phosphate [cytoplasm]

44. L aspartate reversible transport via proton symport
   L-Aspartate [extracellular] + H+ [extracellular] -> L-Aspartate [cytoplasm] + H+ [cytoplasm]

45. Molybdate transport via ABC system, EC 3.6.3.29
   ATP [cytoplasm] + H2O [cytoplasm] + Molybdate [extracellular] -> ADP [cytoplasm] + H+ [cytoplasm] + Molybdate [cytoplasm] + Phosphate [cytoplasm]

46. Protein_t
   protein [cytoplasm] -> protein [extracellular]

47. Acetoin transport via ABC system
   R Acetoin [extracellular] + ATP [cytoplasm] + H2O [cytoplasm] -> R Acetoin [cytoplasm] + ADP [cytoplasm] + H+ [cytoplasm] + Phosphate [cytoplasm]
   Genes: NBO_7g0023-t26_1-p1

48. Acetoin efflux  via ABC system
   R Acetoin [cytoplasm] + ATP [cytoplasm] + H2O [cytoplasm] -> R Acetoin [extracellular] + ADP [cytoplasm] + H+ [cytoplasm] + Phosphate [cytoplasm]
   Genes: NBO_7g0023-t26_1-p1

49. CD2abc2, EC 3.6.3.46
   ATP [cytoplasm] + Cadmium [extracellular] + H2O [cytoplasm] -> ADP [cytoplasm] + Cadmium [cytoplasm] + H+ [cytoplasm] + Phosphate [cytoplasm]
   Genes: NBO_357g0002-t26_1-p1

50. Cadmium transport out via ABC system, EC 3.6.3.3, 3.6.3.46
   ATP [cytoplasm] + Cadmium [cytoplasm] + H2O [cytoplasm] -> ADP [cytoplasm] + Cadmium [extracellular] + H+ [cytoplasm] + Phosphate [cytoplasm]
   Genes: NBO_357g0002-t26_1-p1

51. Cadminum transport out via antiport
   Cadmium [cytoplasm] + H+ [extracellular] + Potassium [extracellular] -> Cadmium [extracellular] + H+ [cytoplasm] + Potassium [cytoplasm]

52. Zinc transport via ABC system, EC 3.6.3.5
   ATP [cytoplasm] + H2O [cytoplasm] + Zinc [extracellular] -> ADP [cytoplasm] + H+ [cytoplasm] + Phosphate [cytoplasm] + Zinc [cytoplasm]
   Genes: NBO_10g0019-t26_1-p1 or NBO_229g0003-t26_1-p1 or NBO_37g0006-t26_1-p1

53. Zinc transport out via antiport
   H+ [extracellular] + Potassium [extracellular] + Zinc [cytoplasm] -> H+ [cytoplasm] + Potassium [cytoplasm] + Zinc [extracellular]